rk_C_griseus (natJimenez/eukaryo_methods): Cysteine and methionine metabolism
Organism: an organism or community that the file does not name
25 reactions and 45 genes.
The model file names no subsystems; reactions are grouped by the subsystem or pathway that their identifiers have in BiGG, VMH, KEGG or MetaCyc, so a group may be only a fragment of its pathway.

- Orthophosphate + Diphosphate + S-Adenosyl-L-methionine ⇌ H2O + ATP + L-Methionine in the system. ATP:L-methionine S-adenosyltransferase (EC 2.5.1.6), encoded by EGV95145.1 or EGV93195.1. Included by getKEGGModelForOrganism (using HMMs)
- H2O + Oxygen + L-Methionine ⇌ Ammonia + Hydrogen peroxide + 4-Methylthio-2-oxobutanoic acid in the system. L-Methionine:oxygen oxidoreductase (deaminating) (EC 1.4.3.2), encoded by EGW08146.1 or EGW15000.1 or EGW13431.1. Included by getKEGGModelForOrganism (using HMMs)
- Oxygen + 1,2-Dihydroxy-5-(methylthio)pent-1-en-3-one ⇌ Formate + 4-Methylthio-2-oxobutanoic acid in the system. 1,2-dihydroxy-5-(methylthio)pent-1-en-3-one:oxygen oxidoreductase (formate-forming) (EC 1.13.11.54), encoded by EGW10649.1 or EGV98785.1. Included by getKEGGModelForOrganism (using HMMs)
- L-Glutamate + 4-Methylthio-2-oxobutanoic acid ⇌ 2-Oxoglutarate + L-Methionine in the system. MNXR95923 (EC 2.6.1.5, 2.6.1.57), encoded by EGW04128.1. Included by getKEGGModelForOrganism (using HMMs)
- 2-Oxoglutarate + L-Cysteine ⇌ Glutamate + Mercaptopyruvate in the system. L-cysteine:2-oxoglutarate aminotransferase (EC 2.6.1.1), encoded by EGW01755.1 or EGV99305.1 or EGV94637.1. Included by getKEGGModelForOrganism (using HMMs)
- NAD+ + 3-Mercaptolactate ⇌ NADH + H+ + Mercaptopyruvate in the system. 3-Mercaptolactate:NAD+ oxidoreductase (EC 1.1.1.27), encoded by EGW00382.1 or EGW00567.1 or EGV91814.1 or EGW00383.1 or EGW03761.1 or EGW00384.1. Included by getKEGGModelForOrganism (using HMMs)
- Thioredoxin + Mercaptopyruvate ⇌ Pyruvate + Hydrogen sulfide + Thioredoxin disulfide in the system. 3-mercaptopyruvate:sulfide sulfurtransferase (EC 2.8.1.2), encoded by EGW12740.1 or EGW12741.1. Included by getKEGGModelForOrganism (using HMMs)
- H2O + L-Cysteine ⇌ Ammonia + Pyruvate + Hydrogen sulfide in the system. L-cysteine hydrogen-sulfide-lyase (deaminating; pyruvate-forming) (EC 4.4.1.1, 4.4.1.13, 4.4.1.28), encoded by EGW14165.1 or EGW08750.1 or EGW06584.1. Included by getKEGGModelForOrganism (using HMMs)
- H2O + L-Cystathionine ⇌ Ammonia + Pyruvate + L-Homocysteine in the system. L-cystathionine L-homocysteine-lyase (deaminating; pyruvate-forming) (EC 4.4.1.13), encoded by EGW14165.1 or EGW08750.1. Included by getKEGGModelForOrganism (using HMMs)
- H2O + S-Adenosyl-L-homocysteine ⇌ L-Homocysteine + Adenosine in the system. S-Adenosyl-L-homocysteine hydrolase (EC 3.13.2.1), encoded by EGW02756.1 or EGW06543.1 or EGV98183.1 or EGV97143.1. Included by getKEGGModelForOrganism (using HMMs)
- L-Homocysteine + 5-Methyltetrahydrofolate ⇌ L-Methionine + Tetrahydrofolate in the system. 5-methyltetrahydrofolate:L-homocysteine S-methyltransferase (EC 2.1.1.13), encoded by EGW01906.1. Included by getKEGGModelForOrganism (using HMMs)
- H2O + L-Cystine ⇌ Ammonia + Pyruvate + Thiocysteine in the system. L-cystine thiocysteine-lyase (deaminating; pyruvate-forming) (EC 4.4.1.1, 4.4.1.13, 4.4.1.35), encoded by EGW14165.1 or EGW08750.1 or EGW06584.1. Included by getKEGGModelForOrganism (using HMMs)
- 2-Oxoglutarate + L-Cysteate ⇌ L-Glutamate + 3-Sulfopyruvate in the system. L-cysteate:2-oxoglutarate aminotransferase (EC 2.6.1.1), encoded by EGW01755.1 or EGV99305.1 or EGV94637.1. Included by getKEGGModelForOrganism (using HMMs)
- NAD+ + (2R)-3-Sulfolactate ⇌ NADH + H+ + 3-Sulfopyruvate in the system. (2R)-3-sulfolactate:NAD+ oxidoreductase (EC 1.1.1.37, 1.1.1.337), encoded by EGW00358.1 or EGW01835.1. Included by getKEGGModelForOrganism (using HMMs)
- 2-Oxoglutarate + 3-Sulfino-L-alanine ⇌ L-Glutamate + 3-Sulfinylpyruvate in the system. 3-sulfino-L-alanine:2-oxoglutarate aminotransferase (EC 2.6.1.1), encoded by EGW01755.1 or EGV99305.1 or EGV94637.1. Included by getKEGGModelForOrganism (using HMMs)
- Oxygen + 1,2-Dihydroxy-5-(methylthio)pent-1-en-3-one ⇌ Formate + CO + 3-(Methylthio)propanoate in the system. 1,2-dihydroxy-5-(methylthio)pent-1-en-3-one:oxygen oxidoreductase (formate- and CO-forming) (EC 1.13.11.53), encoded by EGW10649.1 or EGV98785.1. Included by getKEGGModelForOrganism (using HMMs)
- S-Adenosyl-L-methionine + H+ ⇌ CO2 + S-Adenosylmethioninamine in the system. S-adenosyl-L-methionine carboxy-lyase [S-adenosyl 3-(methylsulfanyl)propylamine-forming] (EC 4.1.1.50), encoded by EGW10131.1 or EGV96571.1. Included by getKEGGModelForOrganism (using HMMs)
- Putrescine + S-Adenosylmethioninamine ⇌ 5'-Methylthioadenosine + Spermidine in the system. S-adenosylmethioninamine:putrescine 3-aminopropyltransferase (EC 2.5.1.16), encoded by EGW12892.1. Included by getKEGGModelForOrganism (using HMMs)
- Spermidine + S-Adenosylmethioninamine ⇌ 5'-Methylthioadenosine + Spermine in the system. S-adenosylmethioninamine:spermidine 3-aminopropyltransferase (EC 2.5.1.22), encoded by EGV96932.1 or EGV98786.1 or EGV97738.1. Included by getKEGGModelForOrganism (using HMMs)
- S-Adenosyl-L-methionine ⇌ 5'-Methylthioadenosine + 1-Aminocyclopropane-1-carboxylate in the system. S-adenosyl-L-methionine methylthioadenosine-lyase (1-aminocyclopropane-1-carboxylate-forming) (EC 4.4.1.14), encoded by EGW13115.1. Included by getKEGGModelForOrganism (using HMMs)
- Orthophosphate + 5'-Methylthioadenosine ⇌ Adenine + S-Methyl-5-thio-D-ribose 1-phosphate in the system. S-methyl-5'-thioadenosine:phosphate S-methyl-5-thio-alpha-D-ribosyl-transferase (EC 2.4.2.28), encoded by EGV95215.1 or EGV97085.1. Included by getKEGGModelForOrganism (using HMMs)
- S-Methyl-5-thio-D-ribose 1-phosphate ⇌ S-Methyl-5-thio-D-ribulose 1-phosphate in the system. 5-methylthio-5-deoxy-D-ribose-1-phosphate ketol-isomerase (EC 5.3.1.23), encoded by EGW00630.1. Included by getKEGGModelForOrganism (using HMMs)
- S-Methyl-5-thio-D-ribulose 1-phosphate ⇌ H2O + 2,3-Diketo-5-methylthiopentyl-1-phosphate in the system. S-methyl-5-thio-D-ribulose-1-phosphate hydro-lyase (EC 4.2.1.109), encoded by EGV94207.1. Included by getKEGGModelForOrganism (using HMMs)
- H2O + 2,3-Diketo-5-methylthiopentyl-1-phosphate ⇌ Orthophosphate + 1,2-Dihydroxy-5-(methylthio)pent-1-en-3-one in the system. 5-(methylthio)-2,3-dioxopentyl-phosphate phosphohydrolase (isomerizing) (EC 3.1.3.77), encoded by EGW05949.1. Included by getKEGGModelForOrganism (using HMMs)
- S-Adenosyl-L-methionine + DNA cytosine ⇌ S-Adenosyl-L-homocysteine + 5-Methylcytosine in DNA in the system. S-adenosyl-L-methionine:DNA (cytosine-5-)-methyltransferase (EC 2.1.1.37), encoded by EGV96210.1 or EGW00274.1 or EGW00272.1 or EGV95834.1. Included by getKEGGModelForOrganism (using HMMs)